One subsystem of Lactobacillus salivarius strain An84 (Tjmoutinho/Lactobacillus), a genome-scale metabolic model of Ligilactobacillus salivarius: 16 reactions and 2 genes.
The model file names no subsystems; reactions are grouped by the subsystem or pathway that their identifiers have in BiGG, VMH, KEGG or MetaCyc, so a group may be only a fragment of its pathway.

- 2 H2O + 2 ATP + 2 L-Glutamine + Cobyrinate ⇌ 2 ADP + 2 Phosphate + 2 L-Glutamate + 2 H+ + Cob(II)yrinate diamide in the cytosol. cobyrinate:L-glutamine amido-ligase (ADP-forming) (EC 6.3.5.11), encoded by 1624__SBML_DOTNSBML_DOT__peg_._2055.
- ATP + L-Glutamate + tRNA-Glu → PPi + AMP + H+ + L-Glutamyl-tRNA-Glu in the cytosol. L-Glutamate:tRNA(Glu) ligase (AMP-forming) (EC 6.1.1.17, 6.1.1.24), encoded by 1624__SBML_DOTNSBML_DOT__peg_._860.
- Heme + 2 H+ → Protoporphyrin + Fe2+ in the cytosol. protoheme ferro-lyase (protoporphyrin-forming) (EC 4.99.1.1), no gene assigned.
- 6 H2O + 2 Protoporphyrin → 3 O2 + 2 ProtoporphyrinogenIX in the cytosol. Protoporphyrinogen-IX:oxygen oxidoreductase (EC 1.3.3.4), no gene assigned.
- 2 H2O + 2 CO2 + ProtoporphyrinogenIX → O2 + 2 H+ + CoproporphyrinogenIII in the cytosol. Coproporphyrinogen:oxygen oxidoreductase(decarboxylating) (EC 1.3.3.3), no gene assigned.
- 4 CO2 + CoproporphyrinogenIII → 4 H+ + UroporphyrinogenIII in the cytosol. Uroporphyrinogen-III carboxy-lyase (EC 4.1.1.37), no gene assigned.
- 2 S-Adenosyl-L-methionine + UroporphyrinogenIII → 2 S-Adenosyl-homocysteine + H+ + Precorrin 2 in the cytosol. S-Adenosyl-L-methionine:uroporphyrin-III C-methyltransferase (EC 2.1.1.107), no gene assigned.
- NAD + Precorrin 2 → NADH + 2 H+ + Sirohydrochlorin in the cytosol. S-Adenosyl-L-methionine:uroporphyrin-III C-methyltransferase (EC 1.3.1.76), no gene assigned.
- Sirohydrochlorin + Fe2+ → 2 H+ + Siroheme in the cytosol. S-Adenosyl-L-methionine:uroporphyrin-III C-methyltransferase (EC 4.99.1.4), no gene assigned.
- Nicotinate ribonucleotide + Dimethylbenzimidazole → H+ + Niacin + alpha-Ribazole 5'-phosphate in the cytosol. Nicotinate-nucleotide:dimethylbenzimidazole phospho-D-ribosyltransferase (EC 2.4.2.21), no gene assigned.
- H2O + alpha-Ribazole 5'-phosphate → Phosphate + alpha-Ribazole in the cytosol. alpha-ribazole 5-phosphate phosphatase (EC 3.1.3.73), no gene assigned.
- alpha-Ribazole + Adenosylcobinamide-GDP → H+ + GMP + Calomide in the cytosol. Adenosylcobalamin 5'-phosphate synthase (EC 2.7.8.26), no gene assigned.
- ATP + H+ + Cobinamide → Triphosphate + Adenosyl cobinamide in the cytosol. ATP:cobinamide Cobeta-adenosyltransferase (EC 2.5.1.17), no gene assigned.
- ATP + Adenosyl cobinamide → ADP + H+ + Adenosyl cobinamide phosphate in the cytosol. Adenosyl cobinamide kinase (EC 2.7.1.156), no gene assigned.
- GTP + Adenosyl cobinamide phosphate → PPi + H+ + Adenosylcobinamide-GDP in the cytosol. Adenosyl cobinamide phosphate guanyltransferase (EC 2.7.7.62), no gene assigned.
- 2 H2O + 4 fe3 → O2 + 4 H+ + 4 Fe2+ in the cytosol. Fe(II):oxygen oxidoreductase (EC 1.16.3.1), no gene assigned.

Genes: 1624__SBML_DOTNSBML_DOT__peg_._860, 1624__SBML_DOTNSBML_DOT__peg_._2055

Subsystem: Porphyrin and chlorophyll metabolism